# Cardiolipin Biosynthesis CL(15:0/18:0/i-18:0/i-22:0) (PW305532)

Organism: Mus musculus
Category: Metabolic
Propagated by homology from PW223557

## Summary
Cardiolipin (CL) is an important component of the inner mitochondrial membrane where it constitutes about 20% of the total lipid composition. It is essential for the optimal function of numerous enzymes that are involved in mitochondrial energy metabolism (Wikipedia). Cardiolipin biosynthesis occurs mainly in the mitochondria, but there also exists an alternative synthesis route for CDP-diacylglycerol that takes place in the endoplasmic reticulum. This second route may supplement this pathway. All membrane-localized enzymes are coloured dark green in the image. First, dihydroxyacetone phosphate (or glycerone phosphate) from glycolysis is used by the cytosolic enzyme glycerol-3-phosphate dehydrogenase [NAD(+)] to synthesize sn-glycerol 3-phosphate. Second, the mitochondrial outer membrane enzyme glycerol-3-phosphate acyltransferase esterifies an acyl-group to the sn-1 position of sn-glycerol 3-phosphate to form 1-acyl-sn-glycerol 3-phosphate (lysophosphatidic acid or LPA). Third, the enzyme 1-acyl-sn-glycerol-3-phosphate acyltransferase converts LPA into phosphatidic acid (PA or 1,2-diacyl-sn-glycerol 3-phosphate) by esterifying an acyl-group to the sn-2 position of the glycerol backbone. PA is then transferred to the inner mitochondrial membrane to continue cardiolipin synthesis. Fourth, magnesium-dependent phosphatidate cytidylyltransferase catalyzes the conversion of PA into CDP-diacylglycerol. Fifth, CDP-diacylglycerol--glycerol-3-phosphate 3-phosphatidyltransferase synthesizes phosphatidylglycerophosphate (PGP). Sixth, phosphatidylglycerophosphatase and protein-tyrosine phosphatase dephosphorylates PGP to form phosphatidylglycerol (PG). Last, cardiolipin synthase catalyzes the synthesis of cardiolipin by transferring a phosphatidyl group from a second CDP-diacylglycerol to PG. It requires a divalent metal cation cofactor.

## Proteins
Glycerol-3-phosphate dehydrogenase [NAD(+)], cytoplasmic (Gpd1, P13707); Glycerol-3-phosphate dehydrogenase [NAD(+)], cytoplasmic (Gpd1, Q5DTS5); 1-Acyl-sn-glycerol-3-phosphate acyltransferase epsilon (Agpat5, Q9D1E8); 1-acyl-sn-glycerol-3-phosphate acyltransferase epsilon (Agpat5, Q8CGN6); Phosphatidate cytidylyltransferase 2 (Cds2, Q99L43); Phosphatidate cytidylyltransferase 2 (Cds2, Q6NSU1); CDP-diacylglycerol--glycerol-3-phosphate 3-phosphatidyltransferase, mitochondrial (Pgs1, Q8BHF7); CDP-diacylglycerol--glycerol-3-phosphate 3-phosphatidyltransferase, mitochondrial (Pgs1, Q8R4R7); Phosphatidylglycerophosphatase and protein-tyrosine phosphatase 1 (Ptpmt1, Q66GT5); Phosphatidylglycerophosphatase and protein-tyrosine phosphatase 1 (Ptpmt1, Q9D622); Glycerol-3-phosphate acyltransferase; Cardiolipin synthase

## Genes in the diagram
Gpam, Crls1

## Metabolites
CDP-DG(15:0/15:0); Coenzyme A; Cytidine monophosphate; Cytidine triphosphate; Dihydroxyacetone phosphate; Glycerol 3-phosphate; Hydrogen Ion; LysoPA(15:0/0:0); NAD; NADH; Oleoyl-CoA; PA(15:0/15:0); PG(16:0/16:0); PGP(15:0/15:0); Phosphate; Pyrophosphate; Tetradecanoyl-CoA ; Water

## Reactions among these elements
1. Dihydroxyacetone phosphate + NADH => Glycerol 3-phosphate + NAD; catalyst: Glycerol-3-phosphate dehydrogenase [NAD(+)], cytoplasmic (Gpd1)
2. CDP-DG(15:0/15:0) + Glycerol 3-phosphate => PGP(15:0/15:0) + Cytidine monophosphate; catalyst: CDP-diacylglycerol--glycerol-3-phosphate 3-phosphatidyltransferase, mitochondrial